Lysine metabolism in Marvinbryantia formatexigens I-52, DSM 14469
Subsystem of AGORA 1.03 Marvinbryantia formatexigens I-52, DSM 14469, a genome-scale metabolic model of Marvinbryantia formatexigens I-52, DSM 14469. It holds 9 reactions and 8 genes.

reaction | equation | compartment | EC | gene rule | PMID
26DAPLLAT: L,L-diaminopimelate aminotransferase | LL-2,6-Diaminoheptanedioate + 2-Oxoglutarate <=> L-glutamate(1-) + H2O + H+ + 2,3,4,5-Tetrahydrodipicolinate | cytosol | - | 478749.5.peg.2843 | -
SDPTA: succinyldiaminopimelate transaminase | 2-Oxoglutarate + N-Succinyl-LL-2,6-diaminoheptanedioate <=> L-glutamate(1-) + N-Succinyl-2-L-amino-6-oxoheptanedioate | cytosol | 2.6.1.17 | 478749.5.peg.2451 | -
AOXHEXCYCL: 6-Amino-2-oxohexanoate cyclation | 6-amino-2-oxohexanoic acid <=> 1-piperideine-2-carboxylate + H2O | cytosol | - | - | -
DAPE: diaminopimelate epimerase | LL-2,6-Diaminoheptanedioate <=> meso-2,6-Diaminoheptanedioate | cytosol | 5.1.1.7 | 478749.5.peg.2844 | -
DAPDC: diaminopimelate decarboxylase | meso-2,6-Diaminoheptanedioate + H+ => CO2 + L-lysinium(1+) | cytosol | 4.1.1.20 | 478749.5.peg.918 | -
LYSDC: lysine decarboxylase | H+ + L-lysinium(1+) => 1,5-Diaminopentane + CO2 | cytosol | 4.1.1.18 | 478749.5.peg.2965 | -
DHDPS: dihydrodipicolinate synthase | L-Aspartate 4-semialdehyde + pyruvate => 2,3-Dihydrodipicolinate + 2 H2O + H+ | cytosol | - | 478749.5.peg.2073 or 478749.5.peg.776 | -
DHDPRy: dihydrodipicolinate reductase (NADPH) | 2,3-Dihydrodipicolinate + H+ + NADPH => NADP+ + 2,3,4,5-Tetrahydrodipicolinate | cytosol | 1.3.1.26 | 478749.5.peg.777 | -
L2A6ODs: L-2-Amino-6-oxopimelate conversion to 2,3,4,5-Tetrahydrodipicolinate (spontaneous) | L-2-Amino-6-oxopimelate => H2O + H+ + 2,3,4,5-Tetrahydrodipicolinate | cytosol | - | - | -